One subsystem of SRR9220605.asm1 (Gibbons-Lab/2021_microbiome_course_data), a genome-scale metabolic model of an organism or community that the file does not name: 38 reactions and 47 genes.
The model file names no subsystems; reactions are grouped by the subsystem or pathway that their identifiers have in BiGG, VMH, KEGG or MetaCyc, so a group may be only a fragment of its pathway.

1. D-alanine-D-alanine dipeptidase, EC 3.4.13.22
   D-Alanyl-D-alanine + H2O → 2 D-Alanine  (cytosol)
   Genes: k141_132_105 or k141_325_62

2. Murein D,D-endopeptidase (murein3px4p) (periplasm)
   H2O + Two disacharide linked murein units, tripeptide crosslinked tetrapeptide (A2pm->D-ala) (middle of chain) → Two linked disacharide tetrapeptide and tripeptide murein units (uncrosslinked, middle of chain)  (periplasm)
   Genes: k141_132_285 or k141_260_79 or k141_303_21 or k141_325_56 or k141_53_124 or k141_53_294 or k141_53_327

3. Murein lytic transglycosylase (murein4p3p) (periplasm)
   Two linked disacharide tetrapeptide and tripeptide murein units (uncrosslinked, middle of chain) → N-Acetyl-D-glucosamine(anhydrous)N-Acetylmuramyl-tripeptide + N-Acetyl-D-glucosamine(anhydrous)N-Acetylmuramyl-tetrapeptide  (periplasm)
   Genes: k141_132_429 or k141_216_59 or k141_237_17 or k141_325_6 or k141_330_79 or k141_53_594 or k141_93_149 or k141_93_55

4. N-Acetyl-D-glucosamine(anhydrous)N-Acetylmuramyl-tripeptide amidase (periplasm)
   N-Acetyl-D-glucosamine(anhydrous)N-Acetylmuramyl-tripeptide + H2O → L-alanine-D-glutamate-meso-2,6-diaminoheptanedioate + N-Acetyl-D-glucosamine(anhydrous)N-Acetylmuramic acid  (periplasm)
   Genes: k141_153_32 or k141_232_37 or k141_53_21 or k141_93_150

5. Tripeptide (LalaDgluMdap) transport via ABC system (periplasm)
   L-alanine-D-glutamate-meso-2,6-diaminoheptanedioate [periplasm] + ATP [cytosol] + H2O [cytosol] → L-alanine-D-glutamate-meso-2,6-diaminoheptanedioate [cytosol] + ADP [cytosol] + H+ [cytosol] + Phosphate [cytosol]
   Genes: k141_53_289 or k141_53_290 or k141_53_291 or k141_53_292 or (k141_53_289 and k141_53_290 and k141_53_291 and k141_53_292) or (k141_259_132 and k141_259_47 and k141_259_48 and k141_259_49 and k141_259_50) or (k141_259_46 and k141_259_47 and k141_259_48 and k141_259_49 and k141_259_50)

6. L-alanyl-gamma-D-glutamyl-meso-diaminopimelate hydrolase
   L-alanine-D-glutamate-meso-2,6-diaminoheptanedioate + H2O → Meso-2,6-Diaminoheptanedioate + L-alanine-D-glutamate  (cytosol)
   Genes: k141_259_131

7. L-alanyl-gamma-glutamate epimerase, EC 5.1.1.20
   L-alanine-D-glutamate ⇌ L-alanine-L-glutamate  (cytosol)
   Genes: k141_259_130

8. L-alanyl-gamma-L-glutamate peptidase, EC 3.4.13.18
   L-alanine-L-glutamate + H2O → L-Alanine + L-Glutamate  (cytosol)
   Genes: k141_260_111 or k141_325_32 or k141_388_54

9. UDP-N-acetylmuramate:L-alanyl-gamma-D-glutamyl-meso-diaminopimelate ligase
   L-alanine-D-glutamate-meso-2,6-diaminoheptanedioate + ATP + UDP-N-acetylmuramate → ADP + H+ + Phosphate + UDP-N-acetylmuramoyl-L-alanyl-D-gamma-glutamyl-meso-2,6-diaminopimelate  (cytosol)
   Genes: k141_232_94

10. GlcNAc-anhMurNAc transport in via proton symport (periplasm)
   N-Acetyl-D-glucosamine(anhydrous)N-Acetylmuramic acid [periplasm] + H+ [periplasm] → N-Acetyl-D-glucosamine(anhydrous)N-Acetylmuramic acid [cytosol] + H+ [cytosol]
   Genes: k141_324_42

11. N-Acetyl-D-glucosamine(anhydrous)N-Acetylmuramyl beta -1,4-N-acetylglucosaminidase
   N-Acetyl-D-glucosamine(anhydrous)N-Acetylmuramic acid + H2O → N-Acetyl-D-glucosamine + 1,6-anhydrous-N-Acetylmuramate  (cytosol)
   Genes: k141_53_604 or k141_80_35

12. N-acetylglucosamine kinase, EC 2.7.1.59
   N-Acetyl-D-glucosamine + ATP → N-Acetyl-D-glucosamine 6-phosphate + ADP + H+  (cytosol)
   Genes: k141_53_616

13. 1,6-anhydrous-N-Acetylmuramate kinase
   1,6-anhydrous-N-Acetylmuramate + ATP + H2O → N-acetylmuramate 6-phosphate + ADP + H+  (cytosol)
   Genes: k141_303_37

14. GlcNAc-anhMurNAc tripeptide transport in via proton symport (periplasm)
   N-Acetyl-D-glucosamine(anhydrous)N-Acetylmuramyl-tripeptide [periplasm] + H+ [periplasm] → N-Acetyl-D-glucosamine(anhydrous)N-Acetylmuramyl-tripeptide [cytosol] + H+ [cytosol]
   Genes: k141_324_42

15. N-Acetyl-D-glucosamine(anhydrous)N-Acetylmuramyl-tripeptide amidase
   N-Acetyl-D-glucosamine(anhydrous)N-Acetylmuramyl-tripeptide + H2O → L-alanine-D-glutamate-meso-2,6-diaminoheptanedioate + N-Acetyl-D-glucosamine(anhydrous)N-Acetylmuramic acid  (cytosol)
   Genes: k141_63_91 or k141_93_150

16. N-Acetyl-D-glucosamine(anhydrous)N-Acetylmuramyl-tripeptide beta -1,4-N-acetylglucosaminidase
   N-Acetyl-D-glucosamine(anhydrous)N-Acetylmuramyl-tripeptide + H2O → N-Acetyl-D-glucosamine + 1,6-anhydrous-N-Acetylmuramyl-tripeptide  (cytosol)
   Genes: k141_53_604 or k141_80_35

17. Anhydrous-N-Acetylmuramyl-tripeptide amidase
   1,6-anhydrous-N-Acetylmuramyl-tripeptide + H2O → L-alanine-D-glutamate-meso-2,6-diaminoheptanedioate + 1,6-anhydrous-N-Acetylmuramate  (cytosol)
   Genes: k141_63_91 or k141_93_150

18. N-Acetyl-D-glucosamine(anhydrous)N-Acetylmuramyl-tetrapeptide amidase (periplasm)
   N-Acetyl-D-glucosamine(anhydrous)N-Acetylmuramyl-tetrapeptide + H2O → L-alanine-D-glutamate-meso-2,6-diaminoheptanedioate-D-alanine + N-Acetyl-D-glucosamine(anhydrous)N-Acetylmuramic acid  (periplasm)
   Genes: k141_153_32 or k141_232_37 or k141_53_21 or k141_93_150

19. Tetrapeptide L,D-carboxypeptidase (periplasm)
   L-alanine-D-glutamate-meso-2,6-diaminoheptanedioate-D-alanine + H2O → L-alanine-D-glutamate-meso-2,6-diaminoheptanedioate + D-Alanine  (periplasm)
   Genes: k141_53_294

20. Tetrapeptide (LalaDgluMdapDala) transport via ABC system (periplasm)
   L-alanine-D-glutamate-meso-2,6-diaminoheptanedioate-D-alanine [periplasm] + ATP [cytosol] + H2O [cytosol] → L-alanine-D-glutamate-meso-2,6-diaminoheptanedioate-D-alanine [cytosol] + ADP [cytosol] + H+ [cytosol] + Phosphate [cytosol]
   Genes: k141_53_289 or k141_53_290 or k141_53_291 or k141_53_292 or (k141_259_47 and k141_259_48 and k141_259_49 and k141_259_50) or (k141_53_289 and k141_53_290 and k141_53_291 and k141_53_292) or (k141_259_46 and k141_259_47 and k141_259_48 and k141_259_49 and k141_259_50)

21. Tetrapeptide L,D-carboxypeptidase
   L-alanine-D-glutamate-meso-2,6-diaminoheptanedioate-D-alanine + H2O → L-alanine-D-glutamate-meso-2,6-diaminoheptanedioate + D-Alanine  (cytosol)
   Genes: k141_132_428

22. UDP-N-acetylmuramate:L-alanyl-gamma-D-glutamyl-meso-diaminopimelate-D-alanine ligase
   L-alanine-D-glutamate-meso-2,6-diaminoheptanedioate-D-alanine + ATP + UDP-N-acetylmuramate → ADP + H+ + Phosphate + UDP-N-acetylmuramoyl-L-alanyl-D-gamma-glutamyl-meso-2,6-diaminopimelate-D-alanine  (cytosol)
   Genes: k141_232_94

23. UDP-N-acetylmuramoyl-L-alanyl-D-gamma-glutamyl-meso-2,6-diaminopimelate-D-alanine L,D-carboxypeptidase
   H2O + UDP-N-acetylmuramoyl-L-alanyl-D-gamma-glutamyl-meso-2,6-diaminopimelate-D-alanine → D-Alanine + UDP-N-acetylmuramoyl-L-alanyl-D-gamma-glutamyl-meso-2,6-diaminopimelate  (cytosol)
   Genes: k141_132_428

24. N-Acetyl-D-glucosamine(anhydrous)N-Acetylmuramyl-tetrapeptide L,D-carboxypeptidase (periplasmic)
   N-Acetyl-D-glucosamine(anhydrous)N-Acetylmuramyl-tetrapeptide + H2O → D-Alanine + N-Acetyl-D-glucosamine(anhydrous)N-Acetylmuramyl-tripeptide  (periplasm)
   Genes: k141_53_294

25. GlcNAc-anhMurNAc tetrapeptide transport in via proton symport (periplasm)
   N-Acetyl-D-glucosamine(anhydrous)N-Acetylmuramyl-tetrapeptide [periplasm] + H+ [periplasm] → N-Acetyl-D-glucosamine(anhydrous)N-Acetylmuramyl-tetrapeptide [cytosol] + H+ [cytosol]
   Genes: k141_324_42

26. N-Acetyl-D-glucosamine(anhydrous)N-Acetylmuramyl-tetrapeptide amidase
   N-Acetyl-D-glucosamine(anhydrous)N-Acetylmuramyl-tetrapeptide + H2O → L-alanine-D-glutamate-meso-2,6-diaminoheptanedioate-D-alanine + N-Acetyl-D-glucosamine(anhydrous)N-Acetylmuramic acid  (cytosol)
   Genes: k141_63_91 or k141_93_150

27. N-Acetyl-D-glucosamine(anhydrous)N-Acetylmuramyl-tetrapeptide L,D-carboxypeptidase
   N-Acetyl-D-glucosamine(anhydrous)N-Acetylmuramyl-tetrapeptide + H2O → D-Alanine + N-Acetyl-D-glucosamine(anhydrous)N-Acetylmuramyl-tripeptide  (cytosol)
   Genes: k141_132_428

28. N-Acetyl-D-glucosamine(anhydrous)N-Acetylmuramyl-tetrapeptide beta -1,4-N-acetylglucosaminidase
   N-Acetyl-D-glucosamine(anhydrous)N-Acetylmuramyl-tetrapeptide + H2O → N-Acetyl-D-glucosamine + 1,6-anhydrous-N-Acetylmuramyl-tetrapeptide  (cytosol)
   Genes: k141_53_604 or k141_80_35

29. Anhydrous-N-Acetylmuramyl-tetrapeptide amidase
   1,6-anhydrous-N-Acetylmuramyl-tetrapeptide + H2O → L-alanine-D-glutamate-meso-2,6-diaminoheptanedioate-D-alanine + 1,6-anhydrous-N-Acetylmuramate  (cytosol)
   Genes: k141_63_91 or k141_93_150

30. Anhydrous-N-Acetylmuramyl-tetrapeptide L,D-carboxypeptidase
   1,6-anhydrous-N-Acetylmuramyl-tetrapeptide + H2O → D-Alanine + 1,6-anhydrous-N-Acetylmuramyl-tripeptide  (cytosol)
   Genes: k141_132_428

31. Murein D,D-endopeptidase (murein5px4p) (periplasm)
   H2O + Two disacharide linked murein units, pentapeptide crosslinked tetrapeptide (A2pm->D-ala) (middle of chain) → Two linked disacharide pentapeptide and tetrapeptide murein units (uncrosslinked, middle of chain)  (periplasm)
   Genes: k141_132_285 or k141_260_79 or k141_303_21 or k141_325_56 or k141_53_124 or k141_53_294 or k141_53_327

32. Murein D,D-endopeptidase (murein4px4px4p) (periplasm)
   H2O + Three disacharide linked murein units (tetrapeptide crosslinked tetrapeptide (A2pm->D-ala) & tetrapeptide corsslinked tetrapeptide (A2pm->D-ala)) (middle of chain) → Three disacharide linked murein units (tetrapeptide crosslinked tetrapeptide (A2pm->D-ala), one uncrosslinked tetrapaptide) (middle of chain)  (periplasm)
   Genes: k141_132_285 or k141_260_79 or k141_303_21 or k141_325_56 or k141_53_124 or k141_53_294 or k141_53_327

33. Murein lytic transglycosylase (murein4px4p4p) (periplasm)
   Three disacharide linked murein units (tetrapeptide crosslinked tetrapeptide (A2pm->D-ala), one uncrosslinked tetrapaptide) (middle of chain) → N-Acetyl-D-glucosamine(anhydrous)N-Acetylmuramyl-tetrapeptide + Two disacharide linked murein units, tetrapeptide corsslinked tetrapeptide (A2pm->D-ala) (middle of chain)  (periplasm)
   Genes: k141_132_429 or k141_216_59 or k141_237_17 or k141_325_6 or k141_330_79 or k141_53_594 or k141_93_149 or k141_93_55

34. Murein D,D-endopeptidase (murein4px4p) (periplasm)
   H2O + Two disacharide linked murein units, tetrapeptide corsslinked tetrapeptide (A2pm->D-ala) (middle of chain) → Two linked disacharide tetrapeptide murein units (uncrosslinked, middle of chain)  (periplasm)
   Genes: k141_132_285 or k141_260_79 or k141_303_21 or k141_325_56 or k141_53_124 or k141_53_294 or k141_53_327

35. Murein lytic transglycosylase (murein4p4p) (periplasm)
   Two linked disacharide tetrapeptide murein units (uncrosslinked, middle of chain) → 2 N-Acetyl-D-glucosamine(anhydrous)N-Acetylmuramyl-tetrapeptide  (periplasm)
   Genes: k141_132_429 or k141_216_59 or k141_237_17 or k141_325_6 or k141_330_79 or k141_53_594 or k141_93_149 or k141_93_55

36. Murein L,D-endopeptidase (murein3px3p) (periplasm)
   H2O + Two disacharide linked murein units, tripeptide crosslinked tripeptide (A2pm->A2pm) (middle of chain) → Two linked disacharide tripeptide murein units (uncrosslinked, middle of chain)  (periplasm)
   Genes: k141_132_285 or k141_330_2 or k141_393_83 or k141_53_124 or k141_53_720

37. Murein lytic transglycosylase (murein3p3p) (periplasm)
   Two linked disacharide tripeptide murein units (uncrosslinked, middle of chain) → 2 N-Acetyl-D-glucosamine(anhydrous)N-Acetylmuramyl-tripeptide  (periplasm)
   Genes: k141_132_429 or k141_216_59 or k141_237_17 or k141_325_6 or k141_330_79 or k141_53_594 or k141_93_149 or k141_93_55

38. Murein L,D-endopeptidase (murein5px3p) (periplasm)
   H2O + Two disacharide linked murein units, pentapeptide corsslinked tripeptide (A2pm->A2pm) (middle of chain) → Two linked disacharide pentapeptide and tripeptide murein units (uncrosslinked, middle of chain)  (periplasm)
   Genes: k141_132_285 or k141_330_2 or k141_393_83 or k141_53_124 or k141_53_720

Subsystem: Murein Recycling